Sulfur metabolism in an organism or community that the file does not name
Subsystem of SRR9206197.asm1 (Gibbons-Lab/2021_microbiome_course_data), a genome-scale metabolic model of an organism or community that the file does not name. It holds 4 reactions and 3 genes.
The model file names no subsystems; reactions are grouped by the subsystem or pathway that their identifiers have in BiGG, VMH, KEGG or MetaCyc, so a group may be only a fragment of its pathway.

1. Adenosine 5'-phosphosulfate reductase;, EC 1.8.4.10
   Adenosine 5'-phosphosulfate + Reduced thioredoxin => AMP + 2 H+ + Sulfite + Oxidized thioredoxin  (cytosol)
   Genes: k141_35_111 or k141_78_45

2. FMNH2 dependent monooxygenase
   Reduced FMN + O2 + Taurine => Aminoacetaldehyde + FMN C17H19N4O9P + H2O + H+ + Sulfite  (cytosol)

3. Metanesulfonate reductase  NADPH2, EC 1.8.2.2
   Methanethiol + 3 H2O + 3 NADP+ <=> 4 H+ + Methanesulfonate + 3 NADPH  (cytosol)

4. Sulfite reductase (menaquinol) periplasmic
   2 H+ [periplasm] + 3 Menaquinol 8 [cytosol] + Sulfite [periplasm] => 3 H2O [periplasm] + Hydrogen sulfide [periplasm] + 3 Menaquinone 8 [cytosol]
   Genes: k141_24_93

Genes: k141_35_111, k141_78_45, k141_24_93